Mitochondrial type II fatty acid synthase in Saccharomyces cerevisiae S288C
Subsystem of S. cerevisiae genome-scale model (Sophlechim/Modelagem-in-silico-de-plataformas-microbianas-em-escala-gen-mica), a genome-scale metabolic model of Saccharomyces cerevisiae S288C. It holds 11 reactions and 4 genes.

1. Acyl carrier protein, mitochondrial
   NADH_C21H29N7O14P2 + ubiquinone-9_C54H82O4 → NAD(+)_C21H27N7O14P2 + ubiquinols_C14H20O4  (mitochondrion)
   Genes: ACP1 [YKL192C]

2. Grouped fatty acid synthesis, mitochondrial
   acyl-[acp]_C3H4OSR2 + 4 malonyl-[acp]_C3H3O3SR + 8 NADPH_C21H30N7O17P3 → 4 acyl-carrier protein_HSR + decanoyl-[acp]_C10H19OSR + 4 CO2_CO2 + 8 NADP(+)_C21H28N7O17P3  (mitochondrion)
   Genes: ACP1 [YKL192C] and CEM1 [YER061C] and MCT1 [YOR221C] and OAR1 [YKL055C]

3. Grouped fatty acid synthesis, mitochondrial
   acyl-[acp]_C3H4OSR2 + 5 malonyl-[acp]_C3H3O3SR + 10 NADPH_C21H30N7O17P3 → 5 acyl-carrier protein_HSR + 5 CO2_CO2 + dodecanoyl-[acp]_C12H23OSR + 10 NADP(+)_C21H28N7O17P3  (mitochondrion)
   Genes: ACP1 [YKL192C] and CEM1 [YER061C] and MCT1 [YOR221C] and OAR1 [YKL055C]

4. Grouped fatty acid synthesis, mitochondrial
   acyl-[acp]_C3H4OSR2 + 6 malonyl-[acp]_C3H3O3SR + 12 NADPH_C21H30N7O17P3 → 6 acyl-carrier protein_HSR + 6 CO2_CO2 + myristoyl-[acp]_C14H27OSR + 12 NADP(+)_C21H28N7O17P3  (mitochondrion)
   Genes: ACP1 [YKL192C] and CEM1 [YER061C] and MCT1 [YOR221C] and OAR1 [YKL055C]

5. Grouped fatty acid synthesis, mitochondrial
   acyl-[acp]_C3H4OSR2 + 6 malonyl-[acp]_C3H3O3SR + 11 NADPH_C21H30N7O17P3 → 6 acyl-carrier protein_HSR + 6 CO2_CO2 + 11 NADP(+)_C21H28N7O17P3 + tetradecenoyl-[acp]  (mitochondrion)
   Genes: ACP1 [YKL192C] and CEM1 [YER061C] and MCT1 [YOR221C] and OAR1 [YKL055C]

6. Grouped fatty acid synthesis, mitochondrial
   acyl-[acp]_C3H4OSR2 + 7 malonyl-[acp]_C3H3O3SR + 14 NADPH_C21H30N7O17P3 → 7 acyl-carrier protein_HSR + 7 CO2_CO2 + hexadecanoyl-[acp]_C16H31OSR + 14 NADP(+)_C21H28N7O17P3  (mitochondrion)
   Genes: ACP1 [YKL192C] and CEM1 [YER061C] and MCT1 [YOR221C] and OAR1 [YKL055C]

7. Grouped fatty acid synthesis, mitochondrial
   acyl-[acp]_C3H4OSR2 + 7 malonyl-[acp]_C3H3O3SR + 13 NADPH_C21H30N7O17P3 → 7 acyl-carrier protein_HSR + 7 CO2_CO2 + 13 NADP(+)_C21H28N7O17P3 + palmitoyl-[acp]_C16H31OSR  (mitochondrion)
   Genes: ACP1 [YKL192C] and CEM1 [YER061C] and MCT1 [YOR221C] and OAR1 [YKL055C]

8. Grouped fatty acid synthesis, mitochondrial
   acyl-[acp]_C3H4OSR2 + 8 malonyl-[acp]_C3H3O3SR + 16 NADPH_C21H30N7O17P3 → 8 acyl-carrier protein_HSR + 8 CO2_CO2 + 16 NADP(+)_C21H28N7O17P3 + stearoyl-[acp]_C18H35OSR  (mitochondrion)
   Genes: ACP1 [YKL192C] and CEM1 [YER061C] and MCT1 [YOR221C] and OAR1 [YKL055C]

9. Grouped fatty acid synthesis, mitochondrial
   acyl-[acp]_C3H4OSR2 + 8 malonyl-[acp]_C3H3O3SR + 15 NADPH_C21H30N7O17P3 → 8 acyl-carrier protein_HSR + 8 CO2_CO2 + 15 NADP(+)_C21H28N7O17P3 + oleoyl-[acp]_C18H33OSR  (mitochondrion)
   Genes: ACP1 [YKL192C] and CEM1 [YER061C] and MCT1 [YOR221C] and OAR1 [YKL055C]

10. Grouped fatty acid synthesis, mitochondrial
   acyl-[acp]_C3H4OSR2 + 8 malonyl-[acp]_C3H3O3SR + 14 NADPH_C21H30N7O17P3 → 8 acyl-carrier protein_HSR + 8 CO2_CO2 + alpha-linolenoyl-[acp]_C18H29OSR + 14 NADP(+)_C21H28N7O17P3  (mitochondrion)
   Genes: ACP1 [YKL192C] and CEM1 [YER061C] and MCT1 [YOR221C] and OAR1 [YKL055C]

11. 3-oxoacyl-[acyl-carrier-protein] synthase homolog, EC 2.3.1.41
   acyl-[acp]_C3H4OSR2 + malonyl-[acp]_C3H3O3SR → 3-oxoacyl-[acp]_C3H2O2SR2 + acyl-carrier protein_HSR + CO2_CO2  (mitochondrion)
   Genes: CEM1 [YER061C]